Lactobacillus suebicus DSM 5007 = KCTC 3549 (Tjmoutinho/Lactobacillus): Butanoate metabolism
Organism: Paucilactobacillus suebicus DSM 5007 = KCTC 3549
5 reactions and 4 genes.
The model file names no subsystems; reactions are grouped by the subsystem or pathway that their identifiers have in BiGG, VMH, KEGG or MetaCyc, so a group may be only a fragment of its pathway.

1. (R,R)-Butane-2,3-diol:NAD+ oxidoreductase, EC 1.1.1.4
   NAD + BDOH ⇌ NADH + H+ + ACTN  (cytosol)
   Genes: 1423807_._3_._peg_._1140

2. (R)-Acetoin racemase, EC 5.1.2.4
   ACTN ⇌ (S)-Acetoin  (cytosol)
   Genes: 1423807_._3_._peg_._1325

3. Acetoin:NAD+ oxidoreductase, EC 1.1.1.-, 1.1.1.304, 1.1.1.5
   NAD + ACTN ⇌ NADH + H+ + DTYL  (cytosol)
   Genes: 1423807_._3_._peg_._1140

4. rxn02527, EC 1.1.1.-
   NADH + H+ + Butanal ⇌ NAD + n-Butanol  (cytosol)
   Genes: 1423807_._3_._peg_._1540

5. Acetoacetate:CoA ligase (AMP-forming), EC 6.2.1.16
   ATP + CoA + Acetoacetate → PPi + AMP + H+ + Acetoacetyl-CoA  (cytosol)
   Genes: 1423807_._3_._peg_._942

Genes: 1423807_._3_._peg_._1140, 1423807_._3_._peg_._1325, 1423807_._3_._peg_._1540, 1423807_._3_._peg_._942